Reactions with no subsystem in Halothermothrix orenii (strain H 168 / OCM 544 / DSM 9562) (part 3 of 4)
Subsystem of Path2Models BMID000000140719, a genome-scale metabolic model of Halothermothrix orenii (strain H 168 / OCM 544 / DSM 9562). It holds 543 reactions and 329 genes.

- H(+) + S-adenosyl-L-homocysteine + tRNA containing 5-methylaminomethyl-2-thiouridylate <=> S-adenosyl-L-methionine + a tRNA containing 5-aminomethyl-2-thiouridine in the intracellular. S-adenosyl-L-methionine:tRNA 5-methylaminomethyl-2-thiouridine methyltransferase (EC 2.1.1.61), encoded by MetaCyc_GHB1_929_MONOMER.
- H(+) + S-adenosyl-L-homocysteine + ubiquinol-8 <=> S-adenosyl-L-methionine + 3-demethylubiquinol-8 in the intracellular. MNXR1632_i (EC 2.1.1.64), no gene assigned.
- H(+) + S-adenosyl-L-methionine + cobalt-precorrin-3 <=> S-adenosyl-L-homocysteine + cobalt-precorrin-4 in the intracellular. MNXR37816_i (EC 2.1.1.131), encoded by MetaCyc_GHB1_2098_MONOMER.
- H(+) + 2 L-methionine zwitterion <=> S-methyl-L-methionine zwitterion + homocysteine zwitterion in the intracellular. MNXR2930_i (EC 2.1.1.10), encoded by MetaCyc_GHB1_2025_MONOMER.
- H2O + a peptide <=> an L-amino acid + a peptide in the intracellular. MNXR61739_i (EC 3.4.11.1, 3.4.11.14, 3.4.11.16, 3.4.11.9, 3.4.16.5, 3.4.17.1, 3.4.17.18, 3.4.17.19), encoded by MetaCyc_GHB1_725_MONOMER or MetaCyc_GHB1_1158_MONOMER or MetaCyc_GHB1_1879_MONOMER or MetaCyc_GHB1_441_MONOMER.
- H2O + protein polypeptide chain <=> an L-amino acid + a peptide in the intracellular. MNXR61741_i (EC 3.4.11.-, 3.4.11.13, 3.4.11.22, 3.4.11.23), encoded by MetaCyc_GHB1_725_MONOMER or MetaCyc_GHB1_1879_MONOMER.
- L-ornithinium(1+) + a 2-oxocarboxylate <=> L-glutamic 5-semialdehyde zwitterion + an L-amino acid in the intracellular. L-Ornithine:2-oxo-acid aminotransferase (EC 2.6.1.13), encoded by MetaCyc_GHB1_1787_MONOMER.
- dipeptide <=> 2 an L-amino acid in the intracellular. MNXR61750_i (EC 3.4.13.19), encoded by MetaCyc_GHB1_1010_MONOMER.
- H2O + tripeptide <=> an L-amino acid + dipeptide in the intracellular. MNXR61746_i (EC 3.4.11.4), encoded by MetaCyc_GHB1_1008_MONOMER.
- protein polypeptide chain <=> a peptide in the intracellular. MNXR61742_i (EC 3.4.11.15, 3.4.11.20, 3.4.11.21, 3.4.11.3, 3.4.11.6, 3.4.18.1, 3.4.21.-, 3.4.21.1, 3.4.21.10, 3.4.21.100, 3.4.21.102, 3.4.21.103, 3.4.21.106, 3.4.21.107, 3.4.21.108, 3.4.21.109, 3.4.21.112, 3.4.21.117, 3.4.21.118, 3.4.21.12, 3.4.21.19, 3.4.21.2, 3.4.21.20, 3.4.21.25, 3.4.21.26, 3.4.21.3, 3.4.21.34, 3.4.21.35, 3.4.21.36, 3.4.21.37, 3.4.21.39, 3.4.21.4, 3.4.21.48, 3.4.21.49, 3.4.21.50, 3.4.21.53, 3.4.21.57, 3.4.21.59, 3.4.21.61, 3.4.21.62, 3.4.21.63, 3.4.21.64, 3.4.21.65, 3.4.21.66, 3.4.21.67, 3.4.21.70, 3.4.21.71, 3.4.21.76, 3.4.21.78, 3.4.21.79, 3.4.21.80, 3.4.21.81, 3.4.21.82, 3.4.21.90, 3.4.21.91, 3.4.21.92, 3.4.21.93, 3.4.21.94, 3.4.21.96, 3.4.21.97, 3.4.21.99, 3.4.22.1, 3.4.22.10, 3.4.22.15, 3.4.22.16, 3.4.22.2, 3.4.22.25, 3.4.22.27, 3.4.22.3, 3.4.22.30, 3.4.22.31, 3.4.22.32, 3.4.22.33, 3.4.22.34, 3.4.22.35, 3.4.22.37, 3.4.22.38, 3.4.22.39, 3.4.22.41, 3.4.22.42, 3.4.22.43, 3.4.22.44, 3.4.22.46, 3.4.22.47, 3.4.22.48, 3.4.22.50, 3.4.22.51, 3.4.22.52, 3.4.22.6, 3.4.22.67, 3.4.22.7, 3.4.22.8, 3.4.23.1, 3.4.23.12, 3.4.23.16, 3.4.23.18, 3.4.23.19, 3.4.23.2, 3.4.23.20, 3.4.23.21, 3.4.23.22, 3.4.23.23, 3.4.23.24, 3.4.23.25, 3.4.23.26, 3.4.23.28, 3.4.23.29, 3.4.23.3, 3.4.23.30, 3.4.23.31, 3.4.23.32, 3.4.23.34, 3.4.23.40, 3.4.23.41, 3.4.23.42, 3.4.23.44, 3.4.23.47, 3.4.23.49, 3.4.23.5, 3.4.24.1, 3.4.24.11, 3.4.24.12, 3.4.24.15, 3.4.24.17, 3.4.24.18, 3.4.24.20, 3.4.24.21, 3.4.24.22, 3.4.24.23, 3.4.24.24, 3.4.24.25, 3.4.24.26, 3.4.24.27, 3.4.24.28, 3.4.24.29, 3.4.24.30, 3.4.24.31, 3.4.24.33, 3.4.24.34, 3.4.24.35, 3.4.24.36, 3.4.24.37, 3.4.24.38, 3.4.24.39, 3.4.24.40, 3.4.24.41, 3.4.24.42, 3.4.24.43, 3.4.24.44, 3.4.24.45, 3.4.24.46, 3.4.24.47, 3.4.24.48, 3.4.24.49, 3.4.24.50, 3.4.24.51, 3.4.24.52, 3.4.24.53, 3.4.24.54, 3.4.24.6, 3.4.24.60, 3.4.24.61, 3.4.24.62, 3.4.24.63, 3.4.24.65, 3.4.24.66, 3.4.24.67, 3.4.24.69, 3.4.24.72, 3.4.24.73, 3.4.24.74, 3.4.24.78, 3.4.24.81, 3.4.24.83, 3.4.24.85, 3.4.25.1, 5.3.4.1), encoded by MetaCyc_GHB1_369_MONOMER or MetaCyc_GHB1_1155_MONOMER or MetaCyc_GHB1_1550_MONOMER or MetaCyc_GHB1_1547_MONOMER or MetaCyc_GHB1_1338_MONOMER.
- a cleaved type IV prepillin + a peptide <=> a type IV prepillin in the intracellular. MNXR61801_i (EC 3.4.23.43), encoded by MetaCyc_GHB1_636_MONOMER.
- H2O + peptidoglycan <=> N-acetylmuramate + a peptide in the intracellular. MNXR61806_i (EC 3.4.24.32, 3.5.1.28), encoded by MetaCyc_GHB1_830_MONOMER or MetaCyc_GHB1_1613_MONOMER.
- H2O + a O-sialoglycoprotein <=> a peptide in the intracellular. MNXR61809_i (EC 3.4.24.57), encoded by MetaCyc_GHB1_218_MONOMER or MetaCyc_GHB1_220_MONOMER.
- L-proline + a peptide <=> a L-prolyl peptide + H2O in the intracellular. MNXR61747_i (EC 3.4.11.5), encoded by MetaCyc_GHB1_1458_MONOMER.
- H2O + a peptide with a leader sequence <=> a leader sequence + a peptide in the intracellular. MNXR61786_i (EC 3.4.21.89), encoded by MetaCyc_GHB1_1277_MONOMER.
- 2 H(+) + 2-Methyl-4-amino-5-hydroxymethylpyrimidine diphosphate + 2-(2-carboxy-4-methylthiazol-5-yl)ethyl phosphate <=> diphosphate(3-) + CO(2) + thiamine(1+) monophosphate(2-) in the intracellular. MNXR62640_i (EC 2.5.1.3), no gene assigned.
- H(+) + a dodecanoyl-[acp] + malonyl-CoA <=> CoA + CO(2) + a 3-oxo-myristoyl-[acp] in the intracellular. MNXR63796_i (EC 2.3.1.41), encoded by MetaCyc_GHB1_1071_MONOMER or MetaCyc_GHB1_1076_MONOMER.
- H(+) + a butyryl-[acp] + malonyl-CoA <=> CoA + CO(2) + a 3-oxo-hexanoyl-[acp] in the intracellular. MNXR63792_i (EC 2.3.1.41), encoded by MetaCyc_GHB1_1071_MONOMER or MetaCyc_GHB1_1076_MONOMER.
- CO(2) + a 3-oxo-hexanoyl-[acp] + holo-[acyl-carrier protein] <=> a butyryl-[acp] + a malonyl-[acp] in the intracellular. MNXR37880_i (EC 2.3.1.41), no gene assigned.
- H(+) + NADH(2-) + a crotonyl-[acp] <=> a butyryl-[acp] + NAD(+) in the intracellular. MNXR23948_i (EC 1.3.1.9), encoded by MetaCyc_GHB1_1072_MONOMER.
- H(+) + NADH(2-) + a [lipoyl-carrier protein] N6-lipoyl-L-lysine <=> a [lipoyl-carrier protein] N6-dihydrolipoyl-L-lysine + NAD(+) in the intracellular. MNXR61473_i (EC 1.8.1.4), encoded by MetaCyc_GHB1_2173_MONOMER.
- H(+) + NADH(2-) + a trans hex-2-enoyl-[acp] <=> a hexanoyl-[acp] + NAD(+) in the intracellular. MNXR23949_i (EC 1.3.1.9), no gene assigned.
- H(+) + NADH(2-) + a trans dodec-2-enoyl-[acp] <=> a dodecanoyl-[acp] + NAD(+) in the intracellular. MNXR23952_i (EC 1.3.1.9), no gene assigned.
- H(+) + NADH(2-) + a trans-Δ2-decenoyl-[acp] <=> a decanoyl-[acp] + NAD(+) in the intracellular. MNXR23951_i (EC 1.3.1.9), no gene assigned.
- H(+) + NADH(2-) + a trans hexadecenoyl-[acp] <=> a palmitoyl-[acp] + NAD(+) in the intracellular. MNXR23954_i (EC 1.3.1.9), no gene assigned.
- H(+) + NADH(2-) + a trans-2-enoyl-[acyl-carrier protein] <=> NAD(+) + acyl-[acyl-carrier protein] in the intracellular. acyl-[acyl-carrier-protein]:NAD+ oxidoreductase (EC 1.3.1.9), encoded by MetaCyc_GHB1_1072_MONOMER.
- H(+) + NADH(2-) + a trans oct-2-enoyl-[acp] <=> an octanoyl-[acp] + NAD(+) in the intracellular. MNXR23950_i (EC 1.3.1.9), no gene assigned.
- 2 H(+) + NADH(2-) + urate <=> 9H-xanthine + H2O + NAD(+) in the intracellular. MNXR26379_i (EC 1.17.1.4), no gene assigned.
- 3 H(+) + 2 NADH(2-) + L-histidine zwitterion <=> L-histidinol(1+) + H2O + 2 NAD(+) in the intracellular. L-Histidinol:NAD+ oxidoreductase (EC 1.1.1.23), encoded by MetaCyc_GHB1_243_MONOMER.
- H(+) + NADH(2-) + isobutyryl-CoA <=> CoA + isobutyraldehyde + NAD(+) in the intracellular. MNXR63156_i (EC 1.2.1.10), encoded by MetaCyc_GHB1_233_MONOMER.
- (-)-ureidoglycolate + NAD(+) <=> oxalurate + NADH(2-) + H(+) in the intracellular. RXN0-7024, no gene assigned.
- 2 H(+) + AMP + NMNH <=> NADH(2-) + H2O in the intracellular. MNXR9877_i (EC 3.6.1.18, 3.6.1.22, 3.6.1.9), encoded by MetaCyc_GHB1_1792_MONOMER or MetaCyc_GHB1_1794_MONOMER.
- NADH(2-) + H2O <=> (6R)-6beta-hydroxy-1,4,5,6-tetrahydronicotinamide adenine dinucleotide in the intracellular. MNXR22349_i, no gene assigned.
- NADH(2-) + H2O <=> (6S)-6beta-hydroxy-1,4,5,6-tetrahydronicotinamide adenine dinucleotide in the intracellular. MNXR22348_i, no gene assigned.
- H2O + fluoroacetaldehyde + NAD(+) <=> 2 H(+) + NADH(2-) + fluoroacetate in the intracellular. fluoroacetaldehyde:NAD+ oxidoreductase (EC 1.2.1.69), no gene assigned.
- a cis-delta19-C38:1-[acp] + a malonyl-[acp] <=> a cis-delta21-3-oxo-C40:1-[acp] + CO(2) + holo-[acyl-carrier protein] in the intracellular. MNXR64018_i (EC 2.3.1.41), no gene assigned.
- H(+) + a cis-delta21-3-oxo-C40:1-[acp] + NADPH <=> a cis-delta21-3-hydroxyC40:1-[acp] + NADP(+) in the intracellular. MNXR64043_i (EC 1.1.1.100), no gene assigned.
- H(+) + a 3-oxo-pimelyl-[acp] methyl ester + NADPH <=> a 3R-hydroxypimelyl-[acp] methyl ester + NADP(+) in the intracellular. MNXR21510_i (EC 1.1.1.100), no gene assigned.
- H(+) + a cis,cis-delta7,19-3-oxo-C38:2-[acp] + NADPH <=> a cis,cis-delta7,19-3-hydroxyC38:2-[acp] + NADP(+) in the intracellular. MNXR64040_i (EC 1.1.1.100), encoded by MetaCyc_GHB1_1074_MONOMER or MetaCyc_GHB1_1987_MONOMER.
- H(+) + a cis,cis-delta21,39-3-oxo-C58:2-[acp] + NADPH <=> a cis,cis-delta21,39-3-hydroxyC58:2-[acp] + NADP(+) in the intracellular. MNXR64074_i (EC 1.1.1.100), encoded by MetaCyc_GHB1_1074_MONOMER or MetaCyc_GHB1_1987_MONOMER.
- H(+) + a cis,cis-delta11,29-3-oxo-C48:2-[acp] + NADPH <=> a cis,cis-delta11,29-3-hydroxy C48:2-[acp] + NADP(+) in the intracellular. MNXR64085_i (EC 1.1.1.100), encoded by MetaCyc_GHB1_1074_MONOMER or MetaCyc_GHB1_1987_MONOMER.
- H(+) + a 3-oxo-cis-Δ7-tetradecenoyl-[acp] + NADPH <=> a 3R-hydroxy cis Δ7-tetradecenoyl-[acp] + NADP(+) in the intracellular. MNXR20965_i (EC 1.1.1.100), encoded by MetaCyc_GHB1_1074_MONOMER or MetaCyc_GHB1_1987_MONOMER.
- a 3R-hydroxy cis Δ7-tetradecenoyl-[acp] <=> a trans-Δ3-cis-Δ7-tetradecenoyl-[acp] + H2O in the intracellular. MNXR20966_i (EC 4.2.1.59), no gene assigned.
- H(+) + a 3-oxo-cis-vaccenoyl-[acp] + NADPH <=> a (R)-3-hydroxy-cis-vaccenoyl-[acp] + NADP(+) in the intracellular. MNXR23892_i (EC 1.1.1.100), no gene assigned.
- a (R)-3-hydroxy-cis-vaccenoyl-[acp] <=> a cis-vaccen-2-enoyl-[acp] + H2O in the intracellular. MNXR23893_i (EC 4.2.1.59), no gene assigned.
- H(+) + a cis,cis-delta13,25-3-oxo-C44:2-[acp] + NADPH <=> a cis,cis-delta13,25-3-hydroxyC44:2-[acp] + NADP(+) in the intracellular. MNXR64031_i (EC 1.1.1.100), encoded by MetaCyc_GHB1_1074_MONOMER or MetaCyc_GHB1_1987_MONOMER.
- H(+) + NADPH + a 3-oxo-palmitoyl-[acp] <=> an (R)-3-hydroxypalmitoyl-[acp] + NADP(+) in the intracellular. MNXR23882_i (EC 1.1.1.100), no gene assigned.
- H2O + a trans hexadecenoyl-[acp] <=> an (R)-3-hydroxypalmitoyl-[acp] in the intracellular. MNXR20008_i (EC 4.2.1.59), no gene assigned.
- H(+) + a cis-delta11-3-oxo-C30:1-[acp] + NADPH <=> a cis-delta11-3-hydroxyC30:1-[acp] + NADP(+) in the intracellular. MNXR64021_i (EC 1.1.1.100), no gene assigned.
- H(+) + a cis-delta9-3-oxo-C28:1-[acp] + NADPH <=> a cis-delta9-3-hydroxyC28:1-[acp] + NADP(+) in the intracellular. MNXR64035_i (EC 1.1.1.100), no gene assigned.
- H(+) + a cis,cis-delta17,29-3-oxo-C48:2-[acp] + NADPH <=> a cis,cis-delta17,29-3-hydroxyC48:2-[acp] + NADP(+) in the intracellular. MNXR64079_i (EC 1.1.1.100), encoded by MetaCyc_GHB1_1074_MONOMER or MetaCyc_GHB1_1987_MONOMER.
- (S)-2,3,4,5-tetrahydrodipicolinate(2-) + NADP(+) + H2O <=> (4S)-4-hydroxy-2,3,4,5-tetrahydro-(2S)-dipicolinate + NADPH + H(+) in the intracellular. RXN-14014, encoded by MetaCyc_GHB1_900_MONOMER or MetaCyc_GHB1_2183_MONOMER.
- H(+) + a 2-alkenal + NADPH <=> an n-alkanal + NADP(+) in the intracellular. n-alkanal:NADP+ 2-oxidoreductase (EC 1.3.1.74), encoded by MetaCyc_GHB1_82_MONOMER or MetaCyc_GHB1_2091_MONOMER.
- H(+) + trans-hexadec-2-enal + NADPH <=> NADP(+) + hexadecanal in the intracellular. hexadecanal:NADP+ delta2-oxidoreductase (EC 1.3.1.27), encoded by MetaCyc_GHB1_82_MONOMER or MetaCyc_GHB1_2091_MONOMER.
- a cis-delta7-C26:1-[acp] + a malonyl-[acp] <=> a cis-delta9-3-oxo-C28:1-[acp] + CO(2) + holo-[acyl-carrier protein] in the intracellular. MNXR64033_i (EC 2.3.1.41), no gene assigned.
- H(+) + formate <=> CO(2) + H2 in the intracellular. R09094, no gene assigned.
- glycine + a [glycine-cleavage complex H protein] N6-lipoyl-L-lysine <=> a [glycine-cleavage complex H protein] N6-aminomethyldihydrolipoyl-L-lysine + CO(2) in the intracellular. MNXR20389_i (EC 1.4.4.2), encoded by MetaCyc_GHB1_2417_MONOMER or MetaCyc_GHB1_2418_MONOMER.
- 2 H(+) + H2 + a menaquinone <=> 2 H(+) + a menaquinol in the intracellular. MNXR63898_i (EC 1.12.99.6), encoded by MetaCyc_GHB1_411_MONOMER or MetaCyc_GHB1_412_MONOMER.
- succinate(2-) + a menaquinone <=> a menaquinol + fumarate(2-) in the intracellular. MNXR52112_i (EC 1.3.5.4), encoded by MetaCyc_GHB1_80_MONOMER.
- protoporphyrinogen(2-) + 3 a menaquinone <=> 3 a menaquinol + Protoporphyrin in the intracellular. MNXR63934_i (EC 1.3.5.3), no gene assigned.
- L-canavanine + fumarate(2-) <=> canavaninosuccinate in the intracellular. MNXR22505_i (EC 4.3.2.1), encoded by MetaCyc_GHB1_315_MONOMER.
- 2 diphosphate(3-) + c-di-GMP(2-) <=> 2 GTP in the intracellular. GTP:GTP guanylyltransferase (EC 2.7.7.65), encoded by MetaCyc_GHB1_427_MONOMER or MetaCyc_GHB1_548_MONOMER or MetaCyc_GHB1_1288_MONOMER or MetaCyc_GHB1_1543_MONOMER or MetaCyc_GHB1_2207_MONOMER.
- H2O + thiamine(1+) monophosphate(2-) <=> thiamine(1+) + phosphate in the intracellular. MNXR5047_i (EC 3.1.3.2), encoded by MetaCyc_GHB1_1493_MONOMER.
- H(+) + AMP + Thiamine diphosphate <=> ATP + thiamine(1+) in the intracellular. MNXR57101_i (EC 2.7.6.2), encoded by MetaCyc_GHB1_696_MONOMER or MetaCyc_GHB1_1049_MONOMER.
- pyruvate + 3'-phospho-L-histidine <=> a [protein]-L-histidine + phosphoenolpyruvate in the intracellular. MNXR61613_i (EC 2.7.3.9), encoded by MetaCyc_GHB1_1500_MONOMER.
- H(+) + a protein N-phospho-L-histidine + ADP <=> ATP + a [protein]-L-histidine in the intracellular. MNXR19579_i (EC 2.7.13.3), encoded by MetaCyc_GHB1_2259_MONOMER or MetaCyc_GHB1_778_MONOMER or MetaCyc_GHB1_1381_MONOMER or MetaCyc_GHB1_2239_MONOMER.
- a biotinylated [BCCP dimer] + malonyl-CoA <=> a carboxylated-biotinylated [BCCP dimer] + acetyl-CoA(4-) in the intracellular. MNXR63875_i (EC 6.4.1.2), encoded by MetaCyc_GHB1_342_MONOMER.
- CoA + chloramphenicol 3-acetate <=> acetyl-CoA(4-) + chloramphenicol in the intracellular. Acetyl-CoA:chloramphenicol O3-acetyltransferase (EC 2.3.1.28), encoded by MetaCyc_GHB1_1438_MONOMER.
- 2 a biotinylated [BCCP monomer] <=> a biotinylated [BCCP dimer] in the intracellular. MNXR22800_i, no gene assigned.
- H2O + monocarboxylic acid amide <=> H(+) + NH4(+) + fatty acid anion in the intracellular. Monocarboxylic acid amide amidohydrolase (EC 3.5.1.4), encoded by MetaCyc_GHB1_256_MONOMER.
- H2O + 1,2-diacyl-sn-glycerol <=> H(+) + 2-acylglycerol + fatty acid anion in the intracellular. 1,2-Diacyl-sn-glycerol acylhydrolase (EC 3.1.1.-, 3.1.1.3), no gene assigned.
- 2-acylglycerol <=> a monoacylglycerol in the intracellular. MNXR63184_i, no gene assigned.
- H(+) + fatty acid anion + a primary alcohol <=> carboxylic ester + H2O in the intracellular. Carboxylic-ester hydrolase (EC 3.1.1.1), encoded by MetaCyc_GHB1_854_MONOMER.
- H2O + [tRNAArg2]-adenosine34 <=> NH4(+) + [tRNAArg2]-inosine34 in the intracellular. MNXR24109_i (EC 3.5.4.-), encoded by MetaCyc_GHB1_2149_MONOMER.
- 2 H(+) + 2 superoxide <=> hydrogen peroxide + dioxygen in the intracellular. superoxide:superoxide oxidoreductase (EC 1.15.1.1), encoded by MetaCyc_GHB1_557_MONOMER or MetaCyc_GHB1_843_MONOMER.
- (6S)-5,6,7,8-tetrahydrofolate + N-formylmethionyl-tRNA(fMet) <=> 10-formyltetrahydrofolate(2-) + L-methionyl-tRNA(fMet) in the intracellular. MNXR62026_i (EC 2.1.2.9), encoded by MetaCyc_GHB1_1035_MONOMER.
- H(+) + HSO(3)(-) <=> HSO(3)(-) in the intracellular. MNXR23192_i, no gene assigned.
- pyruvate + 2-Hydroxyethyl-ThPP <=> H(+) + 2-acetyllactate + Thiamine diphosphate in the intracellular. 2-Acetolactate pyruvate-lyase (carboxylating) (EC 2.2.1.6), encoded by Hore_10830 or Hore_10840.
- H2O + cis-aconitate(3-) <=> D-threo-isocitrate(3-) in the intracellular. MNXR444_i (EC 4.2.1.3), encoded by MetaCyc_GHB1_1132_MONOMER.
- a primary alcohol + phosphate <=> phosphate monoester (0) + H2O in the intracellular. phosphate-monoester phosphohydrolase (EC 3.1.3.1, 3.1.3.2), encoded by MetaCyc_GHB1_1493_MONOMER.
- H(+) + 2 H(+) + UMP(2-) + 2 phosphate <=> UTP (3-) + 2 H2O in the intracellular. MNXR14429_i (EC 3.1.3.2, 3.6.1.29, 3.6.1.5), no gene assigned.
- 4-methyl-5-(2-phosphonatooxyethyl)thiazole(2-) <=> C15815 + 1-deoxy-D-xylulose 5-phosphate(2-) + L-tyrosine zwitterion in the intracellular. R07464, encoded by Hore_19320.
- H(+) + ascorbate + L-dehydroascorbate <=> 2 Ascorbate radical in the intracellular. MNXR57496_i (EC 1.11.1.11), no gene assigned.
- 2 H2O + 2 Ascorbate radical <=> 2 H(+) + 2 ascorbate + hydrogen peroxide in the intracellular. MNXR56782_i (EC 1.11.1.11), no gene assigned.
- H(+) + 2 ascorbate + hydrogen peroxide <=> ascorbate + 2 H2O + L-dehydroascorbate in the intracellular. MNXR22154_i (EC 1.11.1.11), no gene assigned.
- H(+) + H2O + L-dehydroascorbate <=> dehydroascorbate (bicyclic form) in the intracellular. MNXR22392_i, no gene assigned.
- 3 H(+) + cyclic-2,3-O-oxalyl-L-threonate <=> dehydroascorbate (bicyclic form) in the intracellular. MNXR22397_i, no gene assigned.
- H(+) + 2,3-diketogulonate <=> dehydroascorbate (bicyclic form) in the intracellular. MNXR22391_i, no gene assigned.
- 3 H(+) + L-threonate + oxalate(2-) <=> hydrogen peroxide + dehydroascorbate (bicyclic form) in the intracellular. MNXR22393_i, no gene assigned.
- (S)-lactate + 2 ferricytochrome c <=> 2 a reduced c-type cytochrome + pyruvate in the intracellular. MNXR61999_i (EC 1.1.2.3), encoded by MetaCyc_GHB1_1678_MONOMER.
- pyruvate + hydroxylamine <=> H2O + pyruvate oxime in the intracellular. MNXR22557_i, no gene assigned.
- isocitrate(3-) <=> citrate in the intracellular. citrate hydroxymutase (EC 4.2.1.3), encoded by Hore_21050.
- (2S)-2-isopropylmalate(2-) <=> (2R,3S)-3-isopropylmalate(2-) in the intracellular. 3-isopropylmalate dehydratase (EC 4.2.1.33), encoded by Hore_10870 or Hore_10880 or MetaCyc_GHB1_1132_MONOMER or MetaCyc_GHB1_1133_MONOMER.
- H(+) + ADP + beta-D-fructofuranose 6-phosphate(2-) <=> keto-D-fructose + ATP in the intracellular. MNXR37417_i (EC 2.7.1.4), encoded by MetaCyc_GHB1_1887_MONOMER.
- D-glucopyranose <=> keto-D-fructose in the intracellular. MNXR61962_i (EC 5.3.1.5), encoded by MetaCyc_GHB1_2018_MONOMER or MetaCyc_GHB1_2019_MONOMER.
- H(+) + guanosine 3',5'-bis(diphosphate) + AMP <=> ATP + GDP(2-) in the intracellular. MNXR55552_i (EC 2.7.6.5), encoded by MetaCyc_GHB1_1269_MONOMER.
- H2O + dGDP + an oxidized NrdH glutaredoxin-like protein <=> GDP(2-) + a reduced NrdH glutaredoxin-like protein in the intracellular. MNXR63988_i (EC 1.17.4.-), no gene assigned.
- UDP + a reduced NrdH glutaredoxin-like protein <=> H2O + dUDP + an oxidized NrdH glutaredoxin-like protein in the intracellular. MNXR63986_i (EC 1.17.4.-), no gene assigned.
- CDP + an oxidized NrdH glutaredoxin-like protein <=> H2O + dCDP + a reduced NrdH glutaredoxin-like protein in the intracellular. MNXR62119_i (EC 1.17.4.-), no gene assigned.
- H2O + dADP + an oxidized NrdH glutaredoxin-like protein <=> ADP + a reduced NrdH glutaredoxin-like protein in the intracellular. MNXR63987_i (EC 1.17.4.-), no gene assigned.
- H(+) + N(2)-formyl-N(1)-(5-phospho-D-ribosyl)glycinamide(2-) + ADP + phosphate <=> ATP + formate + N(1)-(5-phospho-D-ribosyl)glycinamide(1-) in the intracellular. glycinamide ribonucleotide transformylase (EC 2.1.2.-), no gene assigned.
- H2O + formyl-L-methionyl peptide <=> H(+) + formate + methionyl peptide in the intracellular. Formyl-L-methionyl peptide amidohydrolase (EC 3.5.1.88), encoded by MetaCyc_GHB1_1034_MONOMER.
- ADP + an N10-formyl-tetrahydrofolate + phosphate <=> a tetrahydrofolate-glutamate + ATP + formate in the intracellular. MNXR22734_i (EC 6.3.4.3), encoded by MetaCyc_GHB1_77_MONOMER.
- a tetrahydrofolate-glutamate + ATP + L-glutamate <=> a tetrahydrofolate-glutamate + ADP + phosphate in the intracellular. MNXR37108_i (EC 6.3.2.17), encoded by MetaCyc_GHB1_1492_MONOMER.
- an AP(apurinic or apyrimidinic) site created by glycosylic bond cleavage <=> AP site removed from DNA in the intracellular. MNXR19648_i (EC 3.1.21.2), encoded by MetaCyc_GHB1_827_MONOMER.
- 2 H2O + 2 ATP + 2 L-glutamine zwitterion + cobyrinate <=> 3 H(+) + 2 ADP + 2 L-glutamate + 2 phosphate + cob(II)yrinic acid a,c diamide(4-) in the intracellular. MNXR63614_i (EC 6.3.5.11), encoded by MetaCyc_GHB1_1731_MONOMER or MetaCyc_GHB1_1902_MONOMER or MetaCyc_GHB1_1903_MONOMER.
- ATP + an N10-formyl-tetrahydrofolate + L-glutamate <=> ADP + an N10-formyl-tetrahydrofolate + phosphate in the intracellular. MNXR37110_i (EC 6.3.2.17), encoded by MetaCyc_GHB1_1492_MONOMER.
- 5,10-methenyl-tetrahydropteroyl-[γ-Glu](n) + H2O <=> an N10-formyl-tetrahydrofolate in the intracellular. MNXR22733_i (EC 3.5.4.9), encoded by MetaCyc_GHB1_684_MONOMER.
- a 5,10-methylene-tetrahydrofolate + ATP + L-glutamate <=> a 5,10-methylene-tetrahydrofolate + ADP + phosphate in the intracellular. MNXR37935_i (EC 6.3.2.17), encoded by MetaCyc_GHB1_1492_MONOMER.
- (6R)-5,10-methenyltetrahydrofolate + ADP + phosphate <=> (6S)-5-formyltetrahydrofolate(2-) + ATP in the intracellular. MNXR2316_i (EC 6.3.3.2), encoded by MetaCyc_GHB1_1254_MONOMER.
- beta-lactam + H2O <=> a substituted β-amino acid in the intracellular. beta-Lactamhydrolase (EC 3.5.2.6), encoded by MetaCyc_GHB1_1796_MONOMER.
- H2O + phosphatidylglycerophosphate (1-octadecenoyl(9Z), 2-palmitoyl) <=> phosphate + 1-18:1-2-16:0-phosphatidylglycerol in the intracellular. MNXR62919_i (EC 3.1.3.27), no gene assigned.
- a peptidoglycan dimer (meso-diaminopimelate containing) + 2 H2O <=> a peptidoglycan with D,D cross-links (meso-diaminopimelate containing) + 2 D-alanine zwitterion + Undecaprenyl diphosphate in the intracellular. MNXR62348_i (EC 3.4.16.4), encoded by MetaCyc_GHB1_734_MONOMER or MetaCyc_GHB1_758_MONOMER.
- H(+) + a peptidoglycan with D,D cross-link (E. faecium) + 4 D-alanine zwitterion + Undecaprenyl diphosphate <=> 2 a peptidoglycan dimer (E. faeciums) + 3 H2O in the intracellular. MNXR62358_i (EC 3.4.16.4), encoded by MetaCyc_GHB1_734_MONOMER or MetaCyc_GHB1_758_MONOMER.
- H(+) + a peptidoglycan dimer (E. faeciums) + Undecaprenyl diphosphate <=> 2 N-acetylmuramoyl-L-alanyl-D-isoglutaminyl-N-(β-D-asparaginyl)-L-lysyl-D-alanyl-D-alanine-diphosphoundecaprenyl-N-acetylglucosamine in the intracellular. MNXR62357_i (EC 2.4.1.129), encoded by MetaCyc_GHB1_604_MONOMER or MetaCyc_GHB1_1476_MONOMER.
- H(+) + a peptidoglycan with D,D cross-link (S. aureus) + 4 D-alanine zwitterion + Undecaprenyl diphosphate <=> 2 a peptidoglycan dimer (S. aureus) + 3 H2O in the intracellular. MNXR62278_i (EC 3.4.16.4), encoded by MetaCyc_GHB1_734_MONOMER or MetaCyc_GHB1_758_MONOMER.
- H(+) + a peptidoglycan dimer (S. aureus) + Undecaprenyl diphosphate <=> 2 undecaprenyldiphospho-N-acetyl-(N-acetylglucosaminyl)muramoyl-L-alanyl-D-isoglutaminyl-(glycyl)5-L-lysyl-D-alanyl-D-alanine in the intracellular. MNXR62347_i (EC 2.4.1.129), encoded by MetaCyc_GHB1_604_MONOMER or MetaCyc_GHB1_1476_MONOMER.
- D-alanine zwitterion + a N-acetylglucosamine--N-acetylmuramyl-(tetrapeptide) pyrophosphoryl-undecaprenol <=> a lipid II + H2O in the intracellular. MNXR19851_i (EC 3.4.16.4), encoded by MetaCyc_GHB1_734_MONOMER or MetaCyc_GHB1_758_MONOMER.
- H(+) + a peptidoglycan tetramer with L,D cross-links (L-lys-D-Asn-L-Lys) + 4 D-alanine zwitterion + Undecaprenyl diphosphate <=> 2 a peptidoglycan dimer (tetrapeptide) + 3 H2O in the intracellular. MNXR62356_i (EC 3.4.16.-), no gene assigned.
- D-alanine zwitterion + UDP-N-acetylmuramoyl-L-alanyl-γ-D-glutamyl-L-lysyl-D-alanine <=> UDP-N-acetylmuramoyl-L-alanyl-gamma-D-glutamyl-L-lysyl-D-alanyl-D-alanine(3-) + H2O in the intracellular. MNXR35070_i (EC 3.4.17.14), no gene assigned.
- UDP-N-acetylmuramoyl-L-alanyl-gamma-D-glutamyl-L-lysyl-D-alanyl-D-alanine(3-) + ditrans,octacis-undecaprenyl phosphate <=> undecaprenyldiphosphonato-N-acetylmuramoyl-L-alanyl-D-gamma-glutamyl-L-lysyl-D-alanyl-D-alanine + UMP(2-) in the intracellular. MNXR36198_i (EC 2.7.8.13), encoded by MetaCyc_GHB1_951_MONOMER.
- UMP(2-) + α-D-galactosyl-diphosphoundecaprenol <=> ditrans,octacis-undecaprenyl phosphate + UDP-alpha-D-galactose in the intracellular. MNXR61617_i (EC 2.7.8.6), encoded by MetaCyc_GHB1_2367_MONOMER.
- UDP-N-acetyl-alpha-D-glucosamine(2-) + ditrans,octacis-undecaprenyl phosphate <=> N-acetyl-D-glucosaminyldiphospho-ditrans,octacis-undecaprenol + UMP(2-) in the intracellular. UDP-N-acetyl-D-glucosamine:undecaprenyl-phosphate N-acetyl-D-glucosamine phosphotransferase (EC 2.7.8.33), encoded by MetaCyc_GHB1_1856_MONOMER.
- UDP-N-acetylmuramoyl-L-alanyl-D-glutamyl-6-carboxy-L-lysyl-D-alanyl-D-alanine + trans,octacis-decaprenyl phosphate <=> N-acetylmuramoyl-pentapeptide-diphospho-decaprenol + UMP(2-) in the intracellular. MNXR62269_i (EC 2.7.8.-), encoded by MetaCyc_GHB1_951_MONOMER.
- H(+) + N-acetylglucosamine--N-acetylmuramyl-(pentapeptide) pyrophosphoryl-decaprenol + UDP <=> N-acetylmuramoyl-pentapeptide-diphospho-decaprenol + UDP-N-acetyl-alpha-D-glucosamine(2-) in the intracellular. MNXR62270_i (EC 2.4.1.227), encoded by MetaCyc_GHB1_954_MONOMER.
- H(+) + N-acetylmuramoyl-L-alanyl-D-glutamyl-L-lysyl-D-alanine-diphosphoundecaprenyl-N-acetylglucosamine + UDP <=> N-acetylmuramoyl-L-alanyl-γ-D-glutamyl-L-lysyl- D-alanyl-diphosphoundecaprenol + UDP-N-acetyl-alpha-D-glucosamine(2-) in the intracellular. MNXR62354_i (EC 2.4.1.227), encoded by MetaCyc_GHB1_954_MONOMER.
- ditrans,octacis-undecaprenyl phosphate + UDP-N-acetylmuramoyl-L-alanyl-γ-D-glutamyl-L-lysyl-D-alanine <=> N-acetylmuramoyl-L-alanyl-γ-D-glutamyl-L-lysyl- D-alanyl-diphosphoundecaprenol + UMP(2-) in the intracellular. MNXR37391_i (EC 2.7.8.13), encoded by MetaCyc_GHB1_951_MONOMER.
- UMP(2-) + H2O <=> uridine + phosphate in the intracellular. RXN-14025, encoded by MetaCyc_GHB1_922_MONOMER.
- H(+) + UDP + N-acetyl-beta-D-mannosaminyl-(1->4)-N-acetyl-D-glucosaminyl undecaprenyl diphosphate <=> N-acetyl-D-glucosaminyldiphospho-ditrans,octacis-undecaprenol + UDP-N-acetyl-alpha-D-mannosamine in the intracellular. UDP-N-acetyl-D-mannosamine:N-acetyl-beta-D-glucosaminyldiphosphoundecaprenol beta-1,4-N-acetylmannosaminyltransferase (EC 2.4.1.187), encoded by MetaCyc_GHB1_1703_MONOMER.